Sulfur metabolism in Paenibacillus sp ICGEB2008
Subsystem of AGORA2 Paenibacillus sp ICGEB2008, a genome-scale metabolic model of Paenibacillus sp ICGEB2008, version 2.01. It holds 3 reactions and 9 genes.
Reactions are grouped by the subsystem they have in other AGORA2 strains.

reaction | equation | compartment | EC | gene rule | PMID
Sulfite reductase (ferredoxin) | 3 Oxidized ferredoxin + 3 H2O + Hydrogen sulfide <-> 3 Reduced ferredoxin + 2 H+ + Sulfite | cytoplasm | 1.8.7.1 | Paenibacillus_sp_ICGEB2008__.RAST.CDS.5342 | -
AMP,sulfite:thioredoxin-disulfide oxidoreductase(adenosine-5-phosphosulfate-forming) | H2O + Phosphoadenosine phosphosulfate + Reduced thioredoxin -> AMP + 2 H+ + phosphate + Sulfite + Oxidized thioredoxin | cytoplasm | 1.8.4.10 | Paenibacillus_sp_ICGEB2008__.RAST.CDS.3920 and Paenibacillus_sp_ICGEB2008__.RAST.CDS.3920 | -
Thioredoxin reductase (EC 1.8.1.9) | H+ + NADPH + Oxidized thioredoxin <-> NADP+ + Reduced thioredoxin | cytoplasm | 1.8.1.9 | Paenibacillus_sp_ICGEB2008__.RAST.CDS.1685 or Paenibacillus_sp_ICGEB2008__.RAST.CDS.4156 or Paenibacillus_sp_ICGEB2008__.RAST.CDS.3894 or Paenibacillus_sp_ICGEB2008__.RAST.CDS.2863 or Paenibacillus_sp_ICGEB2008__.RAST.CDS.2943 or Paenibacillus_sp_ICGEB2008__.RAST.CDS.714 or Paenibacillus_sp_ICGEB2008__.RAST.CDS.4752 | -

Genes: Paenibacillus_sp_ICGEB2008__.RAST.CDS.5342, Paenibacillus_sp_ICGEB2008__.RAST.CDS.3920, Paenibacillus_sp_ICGEB2008__.RAST.CDS.1685, Paenibacillus_sp_ICGEB2008__.RAST.CDS.4156, Paenibacillus_sp_ICGEB2008__.RAST.CDS.3894, Paenibacillus_sp_ICGEB2008__.RAST.CDS.2863, Paenibacillus_sp_ICGEB2008__.RAST.CDS.2943, Paenibacillus_sp_ICGEB2008__.RAST.CDS.714, Paenibacillus_sp_ICGEB2008__.RAST.CDS.4752